A KEGG organism pathway
Organism: Streptococcus alactolyticus (Prokaryotes > Bacteria > Bacilli > Streptococcus)
Derived from the reference map by orthology, which does not show that the pathway is active here.

[Reaction sequence 1]
Step 1: Acetyl-CoA <=> Acetyl phosphate. Acetyl-CoA + Orthophosphate <=> CoA + Acetyl phosphate (R00230, EC 2.3.1.8). Catalysed by phosphate acetyltransferase: pta (O6R09_04700).
Step 2: Acetyl phosphate <=> Acetate. ATP + Acetate <=> ADP + Acetyl phosphate (R00315, EC 2.7.2.1). Catalysed by acetate kinase: O6R09_00720.

[Reaction sequence 2 (genes listed for only part of it)]
Step 1: CO2 + D-Ribulose 1,5-bisphosphate <=> 3-Phospho-D-glycerate. Reaction R00024. No gene is listed for this step.
Step 2: 3-Phospho-D-glycerate <=> 3-Phospho-D-glyceroyl phosphate. ATP + 3-Phospho-D-glycerate <=> ADP + 3-Phospho-D-glyceroyl phosphate (R01512, EC 2.7.2.3). Catalysed by phosphoglycerate kinase: O6R09_08140.
Step 3: 3-Phospho-D-glyceroyl phosphate <=> D-Glyceraldehyde 3-phosphate. D-Glyceraldehyde 3-phosphate + Orthophosphate + NAD+ <=> 3-Phospho-D-glyceroyl phosphate + NADH + H+ (R01061, EC 1.2.1.12). Catalysed by glyceraldehyde 3-phosphate dehydrogenase (phosphorylating): gap (O6R09_08145).
Step 4: D-Glyceraldehyde 3-phosphate <=> Glycerone phosphate (R01015, EC 5.3.1.1). Catalysed by triosephosphate isomerase (TIM): tpiA (O6R09_06450).
Step 5: D-Glyceraldehyde 3-phosphate + Glycerone phosphate <=> D-Fructose 1,6-bisphosphate. D-Fructose 1,6-bisphosphate <=> Glycerone phosphate + D-Glyceraldehyde 3-phosphate (R01068, EC 4.1.2.13). Catalysed by fructose-bisphosphate aldolase, class II: O6R09_01400.
Step 6: D-Fructose 1,6-bisphosphate <=> D-Fructose 6-phosphate. Reaction R00762. No gene is listed for this step.
Step 7: D-Fructose 6-phosphate + D-Glyceraldehyde 3-phosphate <=> D-Erythrose 4-phosphate + D-Xylulose 5-phosphate (R01067, EC 2.2.1.1). Catalysed by transketolase: tkt (O6R09_01925).
Step 8: D-Erythrose 4-phosphate + Glycerone phosphate <=> Sedoheptulose 1,7-bisphosphate. Sedoheptulose 1,7-bisphosphate <=> Glycerone phosphate + D-Erythrose 4-phosphate (R01829, EC 4.1.2.13). Catalysed by fructose-bisphosphate aldolase, class II: O6R09_01400.
Step 9: From the product of step 7: D-Erythrose 4-phosphate + D-Fructose 6-phosphate <=> Sedoheptulose 7-phosphate + D-Glyceraldehyde 3-phosphate. Reaction R08575. No gene is listed for this step.
Step 10: From the product of step 8: Sedoheptulose 1,7-bisphosphate <=> Sedoheptulose 7-phosphate. Reaction R01845. No gene is listed for this step.
Step 11: Sedoheptulose 7-phosphate + D-Glyceraldehyde 3-phosphate <=> D-Ribose 5-phosphate + D-Xylulose 5-phosphate (R01641, EC 2.2.1.1). Catalysed by transketolase: tkt.
Step 12: D-Ribose 5-phosphate <=> D-Ribulose 5-phosphate (R01056, EC 5.3.1.6). Catalysed by ribose 5-phosphate isomerase A: rpiA (O6R09_03720).
Step 13: From the product of step 11: D-Xylulose 5-phosphate <=> D-Ribulose 5-phosphate. D-Ribulose 5-phosphate <=> D-Xylulose 5-phosphate (R01529, EC 5.1.3.1). Catalysed by ribulose-phosphate 3-epimerase: rpe (O6R09_08185).
Step 14: D-Ribulose 5-phosphate <=> D-Ribulose 1,5-bisphosphate. Reaction R01523. No gene is listed for this step.

[Reaction sequence 3 (genes listed for only part of it)]
Step 1: beta-D-Glucose 6-phosphate <=> D-Glucono-1,5-lactone 6-phosphate. Reaction R02736 or R10907. No gene is listed for this step.
Step 2: D-Glucono-1,5-lactone 6-phosphate <=> 6-Phospho-D-gluconate. Reaction R02035. No gene is listed for this step.
Step 3: 6-Phospho-D-gluconate <=> D-Ribulose 5-phosphate. Reaction R01528 or R10221. No gene is listed for this step.
Step 4: D-Ribulose 5-phosphate <=> D-Xylulose 5-phosphate. Reaction R01529 (rpe), as in step 13 of reaction sequence 2.
Step 5: From the product of step 3: D-Ribulose 5-phosphate <=> D-Ribose 5-phosphate. Reaction R01056 (rpiA), as in step 12 of reaction sequence 2.
Step 6: D-Ribose 5-phosphate + D-Xylulose 5-phosphate <=> Sedoheptulose 7-phosphate + D-Glyceraldehyde 3-phosphate. Reaction R01641 (tkt), as in step 11 of reaction sequence 2.
Step 7: Sedoheptulose 7-phosphate + D-Glyceraldehyde 3-phosphate <=> D-Erythrose 4-phosphate + D-Fructose 6-phosphate. Reaction R08575. No gene is listed for this step.
Step 8: D-Erythrose 4-phosphate + D-Xylulose 5-phosphate <=> D-Fructose 6-phosphate + D-Glyceraldehyde 3-phosphate. Reaction R01067 (tkt), as in step 7 of reaction sequence 2.
Step 9: D-Fructose 6-phosphate <=> alpha-D-Glucose 6-phosphate. alpha-D-Glucose 6-phosphate <=> D-Fructose 6-phosphate (R13199, EC 5.3.1.9). Catalysed by glucose-6-phosphate isomerase: O6R09_08635.
Step 10: alpha-D-Glucose 6-phosphate <=> beta-D-Glucose 6-phosphate (R02739, EC 5.3.1.9). Catalysed by glucose-6-phosphate isomerase: O6R09_08635.

[Reaction sequence 4 (genes listed for only part of it)]
Step 1: Phosphoenolpyruvate <=> Oxaloacetate. Orthophosphate + Oxaloacetate <=> H2O + Phosphoenolpyruvate + CO2 (R00345, EC 4.1.1.31). Catalysed by phosphoenolpyruvate carboxylase: ppc (O6R09_06465).
Step 2: Oxaloacetate <=> L-Aspartate. Reaction R00355. No gene is listed for this step.
Step 3: L-Aspartate <=> Oxaloacetate. Reaction R00355. No gene is listed for this step.
Step 4: Oxaloacetate <=> Phosphoenolpyruvate. ATP + Oxaloacetate <=> ADP + Phosphoenolpyruvate + CO2 (R00341, EC 4.1.1.49). Catalysed by phosphoenolpyruvate carboxykinase (ATP): O6R09_03025.

[Further reactions]
  Acetyl-CoA <=> Malonyl-CoA. ATP + Acetyl-CoA + HCO3- <=> ADP + Orthophosphate + Malonyl-CoA (R00742, EC 6.4.1.2). Catalysed by acetyl-CoA carboxylase, biotin carboxylase subunit: accC (O6R09_01680); acetyl-CoA carboxylase carboxyl transferase subunit alpha: O6R09_01690; acetyl-CoA carboxylase carboxyl transferase subunit beta: accD (O6R09_01685); acetyl-CoA carboxylase biotin carboxyl carrier protein: accB (O6R09_01670).
  2-Hydroxymuconate <=> gamma-Oxalocrotonate (R03966, EC 5.3.2.6). Catalysed by 4-oxalocrotonate tautomerase: O6R09_04620.
  Acetaldehyde <=> Acetyl-CoA. Acetaldehyde + CoA + NAD+ <=> Acetyl-CoA + NADH + H+ (R00228, EC 1.2.1.10). Catalysed by acetaldehyde dehydrogenase / alcohol dehydrogenase: adhE (O6R09_01000).
  2-Hydroxy-5-methyl-cis,cis-muconate <=> 2-Oxo-5-methyl-cis-muconate (R05389, EC 5.3.2.6). Catalysed by 4-oxalocrotonate tautomerase: O6R09_04620.
  2-Oxoglutarate <=> Isocitrate. Isocitrate + NADP+ <=> 2-Oxoglutarate + CO2 + NADPH + H+ (R00267, EC 1.1.1.42). Catalysed by isocitrate dehydrogenase: icd (O6R09_03000).
  Isocitrate <=> cis-Aconitate. Isocitrate <=> cis-Aconitate + H2O (R01900, EC 4.2.1.3). Catalysed by aconitate hydratase: acnA (O6R09_02990).
  cis-Aconitate <=> Citrate. Citrate <=> cis-Aconitate + H2O (R01325, EC 4.2.1.3). Catalysed by aconitate hydratase: acnA.
  Oxaloacetate + Acetyl-CoA <=> Citrate. Citrate + CoA <=> Acetyl-CoA + H2O + Oxaloacetate (R00351, EC 2.3.3.1). Catalysed by citrate synthase: O6R09_02995.
  Isocitrate <=> Oxalosuccinate. Isocitrate + NADP+ <=> Oxalosuccinate + NADPH + H+ (R01899, EC 1.1.1.42). Catalysed by isocitrate dehydrogenase: icd.
  Oxalosuccinate <=> 2-Oxoglutarate. Oxalosuccinate <=> 2-Oxoglutarate + CO2 (R00268, EC 1.1.1.42). Catalysed by isocitrate dehydrogenase: icd.
  2-Oxoglutarate <=> L-Glutamate. L-Glutamate + NADP+ + H2O <=> 2-Oxoglutarate + Ammonia + NADPH + H+ (R00248, EC 1.4.1.13, 1.4.1.4). Catalysed by glutamate dehydrogenase (NADP+): gdhA (O6R09_05500); glutamate synthase (NADPH) large chain: gltB (O6R09_08115); glutamate synthase (NADPH) small chain: O6R09_08110.
  5-Oxopentanoate <=> Glutarate. 5-Oxopentanoate + NAD+ + H2O <=> Glutarate + NADH + H+ (R02401, EC 1.2.1.20). Catalysed by succinate-semialdehyde dehydrogenase / glutarate-semialdehyde dehydrogenase: O6R09_07225.
  Glycine <=> L-Serine. 5,10-Methylenetetrahydrofolate + Glycine + H2O <=> Tetrahydrofolate + L-Serine (R00945, EC 2.1.2.1). Catalysed by glycine hydroxymethyltransferase: O6R09_04595.
  D-Glycerate <=> 2-Phospho-D-glycerate. D-Glycerate + ATP <=> 2-Phospho-D-glycerate + ADP (R08572, EC 2.7.1.165). Catalysed by glycerate 2-kinase: O6R09_06170.
  2-Phospho-D-glycerate <=> Phosphoenolpyruvate. 2-Phospho-D-glycerate <=> Phosphoenolpyruvate + H2O (R00658, EC 4.2.1.11). Catalysed by enolase 1/2/3: eno (O6R09_06160).
  Formate + Tetrahydrofolate <=> 10-Formyltetrahydrofolate. Tetrahydrofolate + Formate + ATP <=> ADP + Orthophosphate + 10-Formyltetrahydrofolate (R00943, EC 6.3.4.3). Catalysed by formate--tetrahydrofolate ligase: O6R09_04645.
  10-Formyltetrahydrofolate <=> 5,10-Methenyltetrahydrofolate. 5,10-Methenyltetrahydrofolate + H2O <=> 10-Formyltetrahydrofolate + H+ (R01655, EC 3.5.4.9). Catalysed by methylenetetrahydrofolate dehydrogenase (NADP+) / methenyltetrahydrofolate cyclohydrolase: O6R09_02650.
  5,10-Methenyltetrahydrofolate <=> 5,10-Methylenetetrahydrofolate. 5,10-Methylenetetrahydrofolate + NADP+ <=> 5,10-Methenyltetrahydrofolate + NADPH (R01220, EC 1.5.1.5). Catalysed by methylenetetrahydrofolate dehydrogenase (NADP+) / methenyltetrahydrofolate cyclohydrolase: O6R09_02650.
  5,10-Methylenetetrahydrofolate <=> 5-Methyltetrahydrofolate. 5-Methyltetrahydrofolate + NAD+ <=> 5,10-Methylenetetrahydrofolate + NADH + H+ (R07168, EC 1.5.1.54). Catalysed by methionine synthase / methylenetetrahydrofolate reductase (NADH): O6R09_05625.
  L-Aspartate <=> 4-Phospho-L-aspartate. ATP + L-Aspartate <=> ADP + 4-Phospho-L-aspartate (R00480, EC 2.7.2.4). Catalysed by aspartate kinase: O6R09_01620.
  4-Phospho-L-aspartate <=> L-Aspartate 4-semialdehyde. L-Aspartate 4-semialdehyde + Orthophosphate + NADP+ <=> 4-Phospho-L-aspartate + NADPH + H+ (R02291, EC 1.2.1.11). Catalysed by aspartate-semialdehyde dehydrogenase: O6R09_04330.
  D-Fructose 6-phosphate <=> D-Fructose 1,6-bisphosphate. ATP + D-Fructose 6-phosphate <=> ADP + D-Fructose 1,6-bisphosphate (R00756, EC 2.7.1.11). Catalysed by 6-phosphofructokinase 1: pfkA (O6R09_05115).
  (Z)-But-2-ene-1,2,3-tricarboxylate <=> (2S,3R)-3-Hydroxybutane-1,2,3-tricarboxylate. (2S,3R)-3-Hydroxybutane-1,2,3-tricarboxylate <=> (Z)-But-2-ene-1,2,3-tricarboxylate + H2O (R04425, EC 4.2.1.99). Catalysed by aconitate hydratase A / 2-methylisocitrate dehydratase: acnA.
  Pyruvate <=> Phosphoenolpyruvate. ATP + Pyruvate <=> ADP + Phosphoenolpyruvate (R00200, EC 2.7.1.40). Catalysed by pyruvate kinase: pyk (O6R09_05110).
  Pyruvate <=> Acetyl-CoA. Pyruvate + CoA + NAD+ <=> Acetyl-CoA + CO2 + NADH + H+ (R00209, EC 1.2.1.104). Catalysed by pyruvate dehydrogenase E1 component subunit alpha: O6R09_03570; pyruvate dehydrogenase E1 component subunit beta: O6R09_03575; dihydrolipoyl dehydrogenase: lpdA (O6R09_03585); pyruvate dehydrogenase E2 component (dihydrolipoyllysine-residue acetyltransferase): O6R09_03580.
  Pyruvate <=> Acetyl-CoA. Acetyl-CoA + Formate <=> CoA + Pyruvate (R00212, EC 2.3.1.54). Catalysed by formate C-acetyltransferase: pflB (O6R09_07990).
  Succinate semialdehyde <=> Succinate. Succinate semialdehyde + NAD+ + H2O <=> Succinate + NADH + H+ (R00713, EC 1.2.1.16). Catalysed by succinate-semialdehyde dehydrogenase / glutarate-semialdehyde dehydrogenase: O6R09_07225.
  Succinate semialdehyde <=> Succinate. Succinate semialdehyde + NADP+ + H2O <=> Succinate + NADPH + H+ (R00714, EC 1.2.1.16, 1.2.1.79). Catalysed by succinate-semialdehyde dehydrogenase / glutarate-semialdehyde dehydrogenase: O6R09_07225.
  L-Glutamate <=> L-Glutamine. 2 L-Glutamate + NADP+ <=> L-Glutamine + 2-Oxoglutarate + NADPH + H+ (R00114, EC 1.4.1.13). Catalysed by glutamate synthase (NADPH) large chain: gltB; glutamate synthase (NADPH) small chain: O6R09_08110.
  2-Oxoglutarate <=> Succinyl-CoA. 2-Oxoglutarate + CoA + NAD+ <=> Succinyl-CoA + CO2 + NADH + H+ (R08549, EC 1.2.1.105). Catalysed by dihydrolipoyl dehydrogenase: lpdA.
  3-Phospho-D-glycerate <=> 3-Phosphonooxypyruvate. 3-Phospho-D-glycerate + NAD+ <=> 3-Phosphonooxypyruvate + NADH + H+ (R01513, EC 1.1.1.95). Catalysed by D-3-phosphoglycerate dehydrogenase / 2-oxoglutarate reductase: O6R09_07025.
  D-Glyceraldehyde 3-phosphate <=> 3-Phospho-D-glycerate. D-Glyceraldehyde 3-phosphate + NADP+ + H2O <=> 3-Phospho-D-glycerate + NADPH + H+ (R01058, EC 1.2.1.9). Catalysed by glyceraldehyde-3-phosphate dehydrogenase (NADP+): O6R09_03020.
  D-Ribose 5-phosphate <=> 5-Phospho-alpha-D-ribose 1-diphosphate. ATP + D-Ribose 5-phosphate <=> AMP + 5-Phospho-alpha-D-ribose 1-diphosphate (R01049, EC 2.7.6.1). Catalysed by ribose-phosphate pyrophosphokinase: O6R09_00265, O6R09_04725.
  L-Serine <=> O-Acetyl-L-serine. L-Serine + Acetyl-CoA <=> O-Acetyl-L-serine + CoA (R00586, EC 2.3.1.30). Catalysed by serine O-acetyltransferase: cysE (O6R09_01020).
  Hydrogen sulfide + O-Acetyl-L-serine <=> Acetate + L-Cysteine. O-Acetyl-L-serine + Hydrogen sulfide <=> L-Cysteine + Acetate (R00897, EC 2.5.1.47). Catalysed by cysteine synthase: cysK (O6R09_02135).
  L-Serine <=> 5,10-Methylenetetrahydromethanopterin. L-Serine + 5,6,7,8-Tetrahydromethanopterin <=> 5,10-Methylenetetrahydromethanopterin + Glycine + H2O (R09099, EC 2.1.2.1). Catalysed by glycine hydroxymethyltransferase: O6R09_04595.
  2-Phospho-D-glycerate <=> 3-Phospho-D-glycerate (R01518, EC 5.4.2.11). Catalysed by 2,3-bisphosphoglycerate-dependent phosphoglycerate mutase: O6R09_02750.
  alpha-D-Glucose 6-phosphate <=> beta-D-Fructose 6-phosphate (R02740, EC 5.3.1.9). Catalysed by glucose-6-phosphate isomerase: O6R09_08635.
  L-Aspartate 4-semialdehyde <=> (2S,4S)-4-Hydroxy-2,3,4,5-tetrahydrodipicolinate. L-Aspartate 4-semialdehyde + Pyruvate <=> (2S,4S)-4-Hydroxy-2,3,4,5-tetrahydrodipicolinate + H2O (R10147, EC 4.3.3.7). Catalysed by 4-hydroxy-tetrahydrodipicolinate synthase: dapA (O6R09_04335).
  Urea <=> HCO3- + Ammonia. Urea + 2 H2O <=> HCO3- + 2 Ammonia (R13420, EC 3.5.1.5). Catalysed by urease subunit alpha: ureC (O6R09_01155); urease subunit beta: O6R09_01150; urease subunit gamma: O6R09_01145.
  Ammonia <=> L-Glutamine. ATP + L-Glutamate + Ammonia <=> ADP + Orthophosphate + L-Glutamine (R00253, EC 6.3.1.2). Catalysed by glutamine synthetase: glnA (O6R09_08120).
  3'-Phosphoadenylyl sulfate <=> Adenylyl sulfate. 3'-Phosphoadenylyl sulfate + H2O <=> Adenylyl sulfate + Orthophosphate (R00508, EC 3.1.3.7). Catalysed by bifunctional oligoribonuclease and PAP phosphatase NrnA: O6R09_06315.
  O-Succinyl-L-homoserine + Hydrogen sulfide <=> L-Homocysteine + Succinate (R01288, EC 2.5.1.48). Catalysed by cystathionine gamma-synthase: O6R09_07235.
  D-Glucose 1-phosphate <=> UDP-glucose. UTP + D-Glucose 1-phosphate <=> Diphosphate + UDP-glucose (R00289, EC 2.7.7.9). Catalysed by UTP--glucose-1-phosphate uridylyltransferase: galU (O6R09_08585).
  UDP-glucose <=> UDP-glucuronate. UDP-glucose + H2O + 2 NAD+ <=> UDP-glucuronate + 2 NADH + 2 H+ (R00286, EC 1.1.1.22). Catalysed by UDPglucose 6-dehydrogenase: O6R09_03820.
  O-Phospho-L-serine <=> L-Serine. O-Phospho-L-serine + H2O <=> L-Serine + Orthophosphate (R00582, EC 3.1.3.3). Catalysed by phosphoserine phosphatase: serB (O6R09_06215).
  Ethanol <=> Acetaldehyde. Ethanol + NAD+ <=> Acetaldehyde + NADH + H+ (R00754, EC 1.1.1.1). Catalysed by acetaldehyde dehydrogenase / alcohol dehydrogenase: adhE.
  D-Fructose 1-phosphate <=> Glycerone phosphate. D-Fructose 1-phosphate <=> Glycerone phosphate + D-Glyceraldehyde (R02568, EC 4.1.2.13). Catalysed by fructose-bisphosphate aldolase, class II: O6R09_01400.
  alpha-D-Glucose <=> beta-D-Glucose (R01602, EC 5.1.3.3). Catalysed by aldose 1-epimerase: O6R09_08315.
  beta-D-Glucose <=> beta-D-Glucose 6-phosphate. ATP + beta-D-Glucose <=> ADP + beta-D-Glucose 6-phosphate (R01600, EC 2.7.1.2). Catalysed by glucokinase: O6R09_02470.
  alpha-D-Glucose <=> alpha-D-Glucose 6-phosphate. ATP + alpha-D-Glucose <=> ADP + alpha-D-Glucose 6-phosphate (R01786, EC 2.7.1.2). Catalysed by glucokinase: O6R09_02470.
  D-Glucose 1-phosphate <=> alpha-D-Glucose 6-phosphate (R00959, EC 5.4.2.2). Catalysed by phosphoglucomutase: O6R09_04325.
  Butanal <=> Butanoyl-CoA. Butanal + CoA + NAD+ <=> Butanoyl-CoA + NADH + H+ (R01172, EC 1.2.1.10). Catalysed by acetaldehyde dehydrogenase / alcohol dehydrogenase: adhE.
  Benzoyl phosphate <=> Benzoate. Benzoyl phosphate + H2O <=> Benzoate + Orthophosphate (R01421, EC 3.6.1.7). Catalysed by acylphosphatase: O6R09_07455.
  L-Homoserine <=> O-Phospho-L-homoserine. ATP + L-Homoserine <=> ADP + O-Phospho-L-homoserine (R01771, EC 2.7.1.39). Catalysed by homoserine kinase: thrB (O6R09_03940).
  O-Phospho-L-homoserine <=> L-Threonine. O-Phospho-L-homoserine + H2O <=> L-Threonine + Orthophosphate (R01466, EC 4.2.3.1). Catalysed by threonine synthase: thrC (O6R09_00375).
  L-Homoserine <=> L-Aspartate 4-semialdehyde. L-Homoserine + NAD+ <=> L-Aspartate 4-semialdehyde + NADH + H+ (R01773, EC 1.1.1.3). Catalysed by homoserine dehydrogenase: O6R09_03935.
  L-Homoserine <=> L-Aspartate 4-semialdehyde. L-Homoserine + NADP+ <=> L-Aspartate 4-semialdehyde + NADPH + H+ (R01775, EC 1.1.1.3). Catalysed by homoserine dehydrogenase: O6R09_03935.
  L-Homoserine <=> O-Succinyl-L-homoserine. Succinyl-CoA + L-Homoserine <=> CoA + O-Succinyl-L-homoserine (R01777, EC 2.3.1.46). Catalysed by homoserine O-succinyltransferase/O-acetyltransferase: metA (O6R09_03400).
  (S)-Lactate <=> Pyruvate. (S)-Lactate + NAD+ <=> Pyruvate + NADH + H+ (R00703, EC 1.1.1.27). Catalysed by L-lactate dehydrogenase: O6R09_04295, O6R09_05795.
  (S)-Lactate <=> (S)-Malate. (S)-Malate <=> (S)-Lactate + CO2 (R11074, EC 4.1.1.101). Catalysed by malolactic enzyme: O6R09_08480.
  N-Succinyl-LL-2,6-diaminoheptanedioate <=> LL-2,6-Diaminoheptanedioate. N-Succinyl-LL-2,6-diaminoheptanedioate + H2O <=> Succinate + LL-2,6-Diaminoheptanedioate (R02734, EC 3.5.1.18). Catalysed by succinyl-diaminopimelate desuccinylase: O6R09_07590.
  meso-2,6-Diaminoheptanedioate <=> L-Lysine. meso-2,6-Diaminoheptanedioate <=> L-Lysine + CO2 (R00451, EC 4.1.1.20). Catalysed by diaminopimelate decarboxylase: O6R09_07420.
  D-Fructose <=> D-Fructose 1-phosphate. Protein N(pi)-phospho-L-histidine + D-Fructose <=> Protein histidine + D-Fructose 1-phosphate (R03232, EC 2.7.1.202). Catalysed by fructose PTS system EIIBC or EIIC component: O6R09_05635.
  2-Carboxy-2,5-dihydro-5-oxofuran-2-acetate <=> 2-Oxo-2,3-dihydrofuran-5-acetate. 2-Carboxy-2,5-dihydro-5-oxofuran-2-acetate <=> 2-Oxo-2,3-dihydrofuran-5-acetate + CO2 (R03470, EC 4.1.1.44). Catalysed by 4-carboxymuconolactone decarboxylase: O6R09_03625.
  O-Phospho-L-serine <=> 3-Phosphonooxypyruvate. O-Phospho-L-serine + 2-Oxoglutarate <=> 3-Phosphonooxypyruvate + L-Glutamate (R04173, EC 2.6.1.52). Catalysed by phosphoserine aminotransferase: serC (O6R09_07035).
  2,3,4,5-Tetrahydrodipicolinate <=> (2S,4S)-4-Hydroxy-2,3,4,5-tetrahydrodipicolinate. 2,3,4,5-Tetrahydrodipicolinate + NAD+ + H2O <=> (2S,4S)-4-Hydroxy-2,3,4,5-tetrahydrodipicolinate + NADH + H+ (R04198, EC 1.17.1.8). Catalysed by 4-hydroxy-tetrahydrodipicolinate reductase: dapB (O6R09_05595).
  2,3,4,5-Tetrahydrodipicolinate <=> (2S,4S)-4-Hydroxy-2,3,4,5-tetrahydrodipicolinate. 2,3,4,5-Tetrahydrodipicolinate + NADP+ + H2O <=> (2S,4S)-4-Hydroxy-2,3,4,5-tetrahydrodipicolinate + NADPH + H+ (R04199, EC 1.17.1.8). Catalysed by 4-hydroxy-tetrahydrodipicolinate reductase: dapB.
  2,3,4,5-Tetrahydrodipicolinate <=> N-Succinyl-2-L-amino-6-oxoheptanedioate. Succinyl-CoA + 2,3,4,5-Tetrahydrodipicolinate + H2O <=> CoA + N-Succinyl-2-L-amino-6-oxoheptanedioate (R04365, EC 2.3.1.117). Catalysed by 2,3,4,5-tetrahydropyridine-2,6-dicarboxylate N-succinyltransferase: dapD (O6R09_08605).
  N-Succinyl-LL-2,6-diaminoheptanedioate <=> N-Succinyl-2-L-amino-6-oxoheptanedioate. N-Succinyl-LL-2,6-diaminoheptanedioate + 2-Oxoglutarate <=> N-Succinyl-2-L-amino-6-oxoheptanedioate + L-Glutamate (R04475, EC 2.6.1.17). Catalysed by acetylornithine/N-succinyldiaminopimelate aminotransferase: O6R09_02955.
  trans-3-Chloro-2-propene-1-ol <=> trans-3-Chloroallyl aldehyde. trans-3-Chloro-2-propene-1-ol + NAD+ <=> trans-3-Chloroallyl aldehyde + NADH + H+ (R05233, EC 1.1.1.1). Catalysed by acetaldehyde dehydrogenase / alcohol dehydrogenase: adhE.
  cis-3-Chloro-2-propene-1-ol <=> cis-3-Chloroallyl aldehyde. cis-3-Chloro-2-propene-1-ol + NAD+ <=> cis-3-Chloroallyl aldehyde + NADH + H+ (R05234, EC 1.1.1.1). Catalysed by acetaldehyde dehydrogenase / alcohol dehydrogenase: adhE.
  1-Hydroxymethylnaphthalene <=> 1-Naphthaldehyde. 1-Hydroxymethylnaphthalene + NAD+ <=> 1-Naphthaldehyde + NADH + H+ (R06917, EC 1.1.1.1). Catalysed by acetaldehyde dehydrogenase / alcohol dehydrogenase: adhE.
  (2-Naphthyl)methanol <=> 2-Naphthaldehyde. (2-Naphthyl)methanol + NAD+ <=> 2-Naphthaldehyde + NADH + H+ (R06927, EC 1.1.1.1). Catalysed by acetaldehyde dehydrogenase / alcohol dehydrogenase: adhE.
  scyllo-Inositol <=> 2,4,6/3,5-Pentahydroxycyclohexanone. scyllo-Inositol + NADP+ <=> 2,4,6/3,5-Pentahydroxycyclohexanone + NADPH + H+ (R09954, EC 1.1.1.-). Catalysed by scyllo-inositol 2-dehydrogenase (NADP+): O6R09_06980.

Name of this pathway: Microbial metabolism in diverse environments - Streptococcus alactolyticus
KEGG pathway sacy01120
Class: Pathway map

[Modules complete in this genome]
  Phosphate acetyltransferase-acetate kinase pathway, acetyl-CoA => acetate (M00579)
